Eubacterium_eligens (ChildrenGutMicrobialGEMs): Glycolysis / Gluconeogenesis
Organism: Lachnospira eligens
15 reactions.

- 2-Phospho-D-glycerate <=> H2O + Phosphoenolpyruvate in the cyrosol. 2-Phospho-D-glycerate hydro-lyase (EC 4.2.1.11), no gene assigned.
- ATP + Pyruvate <=> ADP + Phosphoenolpyruvate in the cyrosol. ATP:pyruvate O2-phosphotransferase (EC 2.7.1.40), no gene assigned.
- D-Glucose <=> beta-D-Glucose in the cyrosol. alpha-D-Glucose 1-epimerase (EC 5.1.3.3), no gene assigned.
- ATP + beta-D-Glucose <=> ADP + beta-D-Glucose 6-phosphate in the cyrosol. ATP:D-glucose 6-phosphotransferase (EC 2.7.1.1), no gene assigned.
- beta-D-Glucose 6-phosphate <=> D-fructose-6-phosphate in the cyrosol. beta-D-Glucose 6-phosphate ketol-isomerase (EC 5.3.1.9), no gene assigned.
- D-glucose-6-phosphate <=> beta-D-Glucose 6-phosphate in the cyrosol. alpha-D-Glucose 6-phosphate ketol-isomerase (EC 5.1.3.15), no gene assigned.
- NAD + L-Lactate <=> H+ + NADH + Pyruvate in the cyrosol. (S)-Lactate:NAD+ oxidoreductase (EC 1.1.1.27), no gene assigned.
- H+ + Pyruvate + TPP => CO2 + 2-Hydroxyethyl-ThPP in the cyrosol. pyruvate:thiamin diphosphate acetaldehydetransferase (EC 1.2.4.1), no gene assigned.
- Phosphate + NAD + Glyceraldehyde3-phosphate <=> NADH + 1,3-Bisphospho-D-glycerate in the cyrosol. D-Glyceraldehyde-3-phosphate:NAD+ oxidoreductase(phosphorylating) (EC 1.2.1.12), no gene assigned.
- H+ + ATP + 3-Phosphoglycerate <=> ADP + 1,3-Bisphospho-D-glycerate in the cyrosol. ATP:3-phospho-D-glycerate 1-phosphotransferase (EC 2.7.2.3), no gene assigned.
- NAD + Ethanol <=> H+ + NADH + Acetaldehyde in the cyrosol. Ethanol:NAD+ oxidoreductase (EC 1.1.1.1), no gene assigned.
- H2O + NAD + Acetaldehyde => 2 H+ + Acetate + NADH in the cyrosol. Acetaldehyde:NAD+ oxidoreductase (EC 1.2.1.3), no gene assigned.
- 2-Phospho-D-glycerate <=> 3-Phosphoglycerate in the cyrosol. 2-Phospho-D-glycerate 2,3-phosphomutase (EC 5.4.2.1), no gene assigned.
- H+ + ATP + Oxaloacetate => ADP + CO2 + Phosphoenolpyruvate in the cyrosol. ATP:oxaloacetate carboxy-lyase (transphosphorylating) (EC 4.1.1.49), no gene assigned.
- Glyceraldehyde3-phosphate <=> Glycerone-phosphate in the cyrosol. D-Glyceraldehyde-3-phosphate ketol-isomerase (EC 5.3.1.1), no gene assigned.